# Cardiolipin Biosynthesis CL(8:0/10:0/i-13:0/i-22:0) (SMP0228395)

Organism: Homo sapiens
Category: Metabolite Pathway / Metabolic

## Summary
Cardiolipin (CL) is an important component of the inner mitochondrial membrane where it constitutes about 20% of the total lipid composition. It is essential for the optimal function of numerous enzymes that are involved in mitochondrial energy metabolism (Wikipedia). Cardiolipin biosynthesis occurs mainly in the mitochondria, but there also exists an alternative synthesis route for CDP-diacylglycerol that takes place in the endoplasmic reticulum. This second route may supplement this pathway. All membrane-localized enzymes are coloured dark green in the image. First, dihydroxyacetone phosphate (or glycerone phosphate) from glycolysis is used by the cytosolic enzyme glycerol-3-phosphate dehydrogenase [NAD(+)] to synthesize sn-glycerol 3-phosphate. Second, the mitochondrial outer membrane enzyme glycerol-3-phosphate acyltransferase esterifies an acyl-group to the sn-1 position of sn-glycerol 3-phosphate to form 1-acyl-sn-glycerol 3-phosphate (lysophosphatidic acid or LPA). Third, the enzyme 1-acyl-sn-glycerol-3-phosphate acyltransferase converts LPA into phosphatidic acid (PA or 1,2-diacyl-sn-glycerol 3-phosphate) by esterifying an acyl-group to the sn-2 position of the glycerol backbone. PA is then transferred to the inner mitochondrial membrane to continue cardiolipin synthesis. Fourth, magnesium-dependent phosphatidate cytidylyltransferase catalyzes the conversion of PA into CDP-diacylglycerol. Fifth, CDP-diacylglycerol--glycerol-3-phosphate 3-phosphatidyltransferase synthesizes phosphatidylglycerophosphate (PGP). Sixth, phosphatidylglycerophosphatase and protein-tyrosine phosphatase dephosphorylates PGP to form phosphatidylglycerol (PG). Last, cardiolipin synthase catalyzes the synthesis of cardiolipin by transferring a phosphatidyl group from a second CDP-diacylglycerol to PG. It requires a divalent metal cation cofactor.

## Reactions among these elements
1. Dihydroxyacetone phosphate + NADH => Glycerol 3-phosphate + NAD; catalyst: Glycerol-3-phosphate dehydrogenase [NAD(+)], cytoplasmic (GPD1)
2. Octanoyl-CoA + Glycerol 3-phosphate => Coenzyme A + LysoPA(8:0/0:0); catalyst: Glycerol-3-phosphate acyltransferase (GPAM)

## Proteins
Glycerol-3-phosphate dehydrogenase [NAD(+)], cytoplasmic (GPD1, P21695); 1-Acyl-sn-glycerol-3-phosphate acyltransferase epsilon (AGPAT5, Q9NUQ2); Phosphatidate cytidylyltransferase 2 (CDS2, O95674); CDP-diacylglycerol--glycerol-3-phosphate 3-phosphatidyltransferase, mitochondrial (PGS1, Q32NB8); Phosphatidylglycerophosphatase and protein-tyrosine phosphatase 1 (PTPMT1, Q8WUK0); Cardiolipin synthase (CRLS1, Q9UJA2); Glycerol-3-phosphate acyltransferase

## Genes in the diagram
GPAM

## Metabolites
CDP-DG(i-13:0/i-22:0); Coenzyme A; Cytidine monophosphate; Cytidine triphosphate; Decanoyl-CoA; Dihydroxyacetone phosphate; Glycerol 3-phosphate; Hydrogen Ion; LysoPA(8:0/0:0); NAD; NADH; Octanoyl-CoA; PA(8:0/10:0); PG(16:0/16:0); Phosphate; Pyrophosphate; Water

## References
PMID 16678169, PMID 21173190, PMID 22409430, PMID 18238778, PMID 24549054, PMID 7772607, PMID 14702039, PMID 17974005